Reactions with no subsystem in an organism or community that the file does not name (part 3 of 3)
Subsystem of bin_176 (David-Lee86/min-com-choc), a genome-scale metabolic model of an organism or community that the file does not name. It holds 460 reactions and 494 genes.

322. L-Histidine-ABC transport (ABC-14-RXN)
   ATP [cytosol] + L-histidine [extracellular] + H2O [cytosol] => ADP [cytosol] + phosphate [cytosol] + L-histidine [cytosol] + H+ [cytosol]
   Genes: (bin_176_contig5_6497_6778_+) or (bin_176_contig11_53990_54739_-) or (bin_176_contig15_45910_46656_+) or (bin_176_contig14_6334_6717_+) or (bin_176_contig5_5788_6615_+) or (bin_176_contig14_6719_6976_+)

323. RXN-18510
   roseoflavin + ATP => roseoflavin 5'-phosphate + ADP + H+  (cytosol)
   Genes: bin_176_contig1_59814_60770_+

324. RXN-18511
   roseoflavin 5'-phosphate + ATP + H+ => roseoflavin adenine dinucleotide + diphosphate  (cytosol)
   Genes: bin_176_contig1_59814_60770_+

325. L-Glutamate-ABC transport (3.6.3.21-RXN)
   H2O [cytosol] + a polar amino acid [extracellular] + ATP [cytosol] => phosphate [cytosol] + a polar amino acid [cytosol] + ADP [cytosol]
   Genes: (bin_176_contig5_6497_6778_+) or (bin_176_contig11_53990_54739_-) or (bin_176_contig15_45910_46656_+) or (bin_176_contig14_6334_6717_+) or (bin_176_contig5_5788_6615_+) or (bin_176_contig14_6719_6976_+)

326. L-Ornithine-ABC transport (ABC-37-RXN)
   ATP [cytosol] + L-ornithine [extracellular] + H2O [cytosol] => ADP [cytosol] + phosphate [cytosol] + L-ornithine [cytosol] + H+ [cytosol]
   Genes: (bin_176_contig5_6497_6778_+) or (bin_176_contig11_53990_54739_-) or (bin_176_contig15_45910_46656_+) or (bin_176_contig14_6334_6717_+) or (bin_176_contig5_5788_6615_+) or (bin_176_contig14_6719_6976_+)

327. L-Aspartate-ABC transport (TRANS-RXN0-222)
   ATP [cytosol] + L-aspartate [extracellular] + H2O [cytosol] => ADP [cytosol] + L-aspartate [cytosol] + phosphate [cytosol] + H+ [cytosol]
   Genes: (bin_176_contig5_6497_6778_+) or (bin_176_contig11_53990_54739_-) or (bin_176_contig15_45910_46656_+) or (bin_176_contig14_6334_6717_+) or (bin_176_contig5_5788_6615_+) or (bin_176_contig14_6719_6976_+)

328. RXN-10
   O-ureido-L-homoserine + L-aspartate + ATP => H+ + canavaninosuccinate + AMP + diphosphate  (cytosol)
   Genes: bin_176_contig15_46675_47889_+

329. RXN-22
   canavaninosuccinate <=> L-canavanine + fumarate  (cytosol)
   Genes: (bin_176_contig15_48742_49296_+) or (bin_176_contig15_47901_48665_+)

330. L-Glutamate-ABC transport (ABC-13-RXN)
   ATP [cytosol] + L-glutamate [extracellular] + H2O [cytosol] => ADP [cytosol] + phosphate [cytosol] + L-glutamate [cytosol] + H+ [cytosol]
   Genes: (bin_176_contig5_6497_6778_+) or (bin_176_contig11_53990_54739_-) or (bin_176_contig15_45910_46656_+) or (bin_176_contig14_6334_6717_+) or (bin_176_contig5_5788_6615_+) or (bin_176_contig14_6719_6976_+)

331. 23S rRNA (pseudouridine1915-N3)-methyltransferase (RXN-11592)
   S-adenosyl-L-methionine + a pseudouridine1915 in 23S rRNA => S-adenosyl-L-homocysteine + an N3-methylpseudouridine1915 in 23S rRNA + H+  (cytosol)
   Genes: bin_176_contig12_86324_86716_+

332. L-Glutamine-ABC transport (ABC-12-RXN)
   ATP [cytosol] + L-glutamine [extracellular] + H2O [cytosol] => ADP [cytosol] + phosphate [cytosol] + L-glutamine [cytosol] + H+ [cytosol]
   Genes: (bin_176_contig5_6497_6778_+) or (bin_176_contig11_53990_54739_-) or (bin_176_contig15_45910_46656_+) or (bin_176_contig14_6334_6717_+) or (bin_176_contig5_5788_6615_+) or (bin_176_contig14_6719_6976_+)

333. 6.3.5.7-RXN
   L-glutamine + an L-glutamyl-[tRNAGln] + ATP + H2O => L-glutamate + an L-glutaminyl-[tRNAGln] + phosphate + ADP + H+  (cytosol)
   Genes: (bin_176_contig6_204540_204782_-) or (bin_176_contig6_203028_203501_-) or (bin_176_contig6_202305_202598_-) or (bin_176_contig6_201497_201766_-) or (bin_176_contig6_203572_204414_-) or (bin_176_contig6_201959_202348_-) or (bin_176_contig6_202666_202917_-)

334. RXN-22710
   2 L-glutamine + 2 H2O => 2 L-glutamate + 2 ammonia + 2 H+  (cytosol)

335. Asn-tRNAAsn:L-glutamine amido-ligase (ADP-forming) (6.3.5.6-RXN)
   L-glutamine + an L-aspartyl-[tRNAAsn] + ATP + H2O => L-glutamate + an L-asparaginyl-[tRNAAsn] + phosphate + ADP + H+  (cytosol)
   Genes: (bin_176_contig6_204540_204782_-) or (bin_176_contig6_203028_203501_-) or (bin_176_contig6_202305_202598_-) or (bin_176_contig6_201497_201766_-) or (bin_176_contig6_203572_204414_-) or (bin_176_contig6_201959_202348_-) or (bin_176_contig6_202666_202917_-)

336. L-Arginine-ABC transport (ABC-4-RXN)
   ATP [cytosol] + L-arginine [extracellular] + H2O [cytosol] => ADP [cytosol] + phosphate [cytosol] + L-arginine [cytosol] + H+ [cytosol]
   Genes: (bin_176_contig5_6497_6778_+) or (bin_176_contig11_53990_54739_-) or (bin_176_contig15_45910_46656_+) or (bin_176_contig14_6334_6717_+) or (bin_176_contig5_5788_6615_+) or (bin_176_contig14_6719_6976_+)

337. RXN-22623
   benzyl alcohol + NADP+ <=> benzaldehyde + NADPH + H+  (cytosol)
   Genes: (bin_176_contig5_17907_18776_+) or (bin_176_contig5_18883_19095_+) or (bin_176_contig11_48602_49531_-)

338. D-alanyl-D-alanine-cleaving carboxypeptidase (3.4.17.14-RXN)
   UDP-N-acetyl-α-D-muramoyl-L-alanyl-γ-D-glutamyl-L-lysyl-D-alanyl-D-alanine + H2O => UDP-N-acetyl-α-D-muramoyl-L-alanyl-γ-D-glutamyl-L-lysyl-D-alanine + D-alanine  (cytosol)
   Genes: (bin_176_contig12_85477_85665_+) or (bin_176_contig12_85099_85359_+)

339. RXN-11028
   UDP-N-acetyl-α-D-muramoyl-L-alanyl-γ-D-glutamyl-meso-2,6-diaminopimeloyl-D-alanyl-D-alanine + trans,octacis-decaprenyl phosphate => Mur2Ac(oyl-L-Ala-γ-D-Glu-DAP-D-Ala-D-Ala)-PP-Dec + UMP  (cytosol)
   Genes: bin_176_contig14_76641_77597_+

340. RXN-11029
   Mur2Ac(oyl-L-Ala-γ-D-Glu-DAP-D-Ala-D-Ala)-PP-Dec + UDP-N-acetyl-α-D-glucosamine <=> H+ + {β-D-GlcNAc-(1→4)-3-O-[L-Ala-γ-D-Glu-DAP-D-Ala-D-Ala]-Mur2Ac}-PP-Dec + UDP  (cytosol)
   Genes: (bin_176_contig14_79993_80136_+) or (bin_176_contig14_79041_79958_+)

341. RXN-15275
   a β-D-GlcNAc-(1→4)-N-acetyl-1,6-anhydromuramyl-pentapeptide + H2O => a GlcNAc-1,6-anhydro-MurNAc-tetrapeptide + D-alanine  (cytosol)
   Genes: (bin_176_contig12_85477_85665_+) or (bin_176_contig12_85099_85359_+)

342. Pus10 (RXN-11839)
   a uridine55 in tRNA => a pseudouridine55 in tRNA  (cytosol)
   Genes: (bin_176_contig1_58839_58973_+) or (bin_176_contig1_58997_59365_+) or (bin_176_contig1_59370_59762_+)

343. ATP:sedoheptulose 7-phosphate (RXN-19915)
   ATP + D-sedoheptulose => ADP + D-sedoheptulose 1-phosphate + H+  (cytosol)
   Genes: (bin_176_contig12_83739_84125_+) or (bin_176_contig12_84136_84597_+)

344. deoxynucleoside kinase (RXN-14093)
   2'-deoxycytidine + ATP => dCMP + ADP + H+  (cytosol)
   Genes: (bin_176_contig8_4621_4809_-) or (bin_176_contig8_4217_4477_-)

345. UTP:ammonia ligase(ADP-forming) (RXN-14325)
   ATP + UTP + ammonia => ADP + phosphate + CTP + H+  (cytosol)

346. RXN-22914
   (R)-4'-phosphopantothenate + CTP + H+ => (R)-4'-phosphopantothenoyl-cytidylate + diphosphate  (cytosol)

347. RXN0-723
   formate + CTP + H+ => dCTP + CO2 + H2O  (cytosol)
   Genes: (bin_176_contig13_93937_94299_+) or (bin_176_contig13_92322_93794_+) or (bin_176_contig13_92087_92509_+)

348. nucleoside-triphosphate diphosphatase (RXN0-383)
   CTP + H2O => H+ + CMP + diphosphate  (cytosol)
   Genes: (bin_176_contig14_35339_35632_+) or (bin_176_contig14_35671_35814_+)

349. -C-C-A pyrophosphorylase (TRNA-CYTIDYLYLTRANSFERASE-RXN)
   a tRNA precursor + 2 CTP + ATP => a tRNA containing a 3' CCA end + 3 diphosphate  (cytosol)
   Genes: (bin_176_contig6_37276_38085_-) or (bin_176_contig6_36929_37222_-)

350. RXN-20524
   CTP + a 1-acyl-2-arachidonoyl-sn-glycerol 3-phosphate + H+ => a CDP-1-acyl-2-arachidonoyl-glycerol + diphosphate  (cytosol)
   Genes: bin_176_contig6_132769_133566_-

351. phosphatidate cytidylyltransferase (RXN0-5515)
   CTP + a 2,3,4-saturated 1,2-diacyl-sn-glycerol 3-phosphate + H+ => diphosphate + a CDP-2,3,4-saturated-diacylglycerol  (cytosol)
   Genes: bin_176_contig6_132769_133566_-

352. 2-C-methyl-D-erythritol 4-phosphate cytidylyltransferase (2.7.7.60-RXN)
   H+ + 2-C-methyl-D-erythritol 4-phosphate + CTP <=> 4-(cytidine 5'-diphospho)-2-C-methyl-D-erythritol + diphosphate  (cytosol)
   Genes: bin_176_contig9_7688_8437_+

353. deoxynucleoside kinase (2.7.1.145-RXN)
   a 2'-deoxyribonucleoside + ATP => a 2'-deoxyribonucleoside 5'-monophosphate + ADP + H+  (cytosol)
   Genes: (bin_176_contig8_4621_4809_-) or (bin_176_contig8_4217_4477_-)

354. 16S rRNA (cytosine1402-N4)-methyltransferase (RXN-11638)
   S-adenosyl-L-methionine + a cytidine1402 in 16S rRNA => S-adenosyl-L-homocysteine + an N4-methylcytidine1402 in 16S rRNA + H+  (cytosol)
   Genes: (bin_176_contig14_73097_73744_+) or (bin_176_contig14_73773_74051_+)

355. ATP:ATP adenylyltransferase (cyclizing) (RXN-14338)
   2 ATP => 2 diphosphate + cyclic di-3',5'-adenylate  (cytosol)
   Genes: bin_176_contig6_188767_189681_-

356. RXN-18435
   a 7,8-dihydro-8-oxoguanine in DNA + H2O => 7,8-dihydro-8-oxoguanine + a 5'-phospho-[DNA] + a [DNA]-nucleotide-3'-phosphate + 4-oxo-2-pentenal + 2 H+  (cytosol)
   Genes: (bin_176_contig4_112103_112582_-) or (bin_176_contig4_111751_112095_-)

357. 7-methylguanine transfer ribonucleate methylase (TRNA-GUANINE-N7--METHYLTRANSFERASE-RXN)
   S-adenosyl-L-methionine + a guanine46 in tRNA => an N7-methylguanine46 in tRNA + S-adenosyl-L-homocysteine  (cytosol)
   Genes: (bin_176_contig6_105642_105779_-) or (bin_176_contig6_105235_105612_-)

358. RXN-16765
   NADPH => 1,2-dihydro-β-NADP  (cytosol)

359. 23S rRNA (uracil1939-C5)-methyltransferase (RXN-11601)
   S-adenosyl-L-methionine + a uracil1939 in 23S rRNA => a 5-methyluracil1939 in 23S rRNA + S-adenosyl-L-homocysteine + H+  (cytosol)
   Genes: (bin_176_contig15_109889_110632_-) or (bin_176_contig11_42647_42997_-) or (bin_176_contig15_110637_110885_-) or (bin_176_contig15_110939_111337_-) or (bin_176_contig6_199552_199863_-) or (bin_176_contig11_41613_42638_-) or (bin_176_contig6_198741_198968_-) or (bin_176_contig6_200004_200423_-)

360. RXN66-634
   a dodecanoyl-[acp domain within a fatty acid synthase] + H2O => a holo-[acyl carrier protein] domain within a fatty acid synthase + laurate + H+  (cytosol)
   Genes: bin_176_contig12_81858_82616_+

361. RXN-21266
   a purine base lesion in DNA + H2O => a [DNA]-nucleotide-3'-phosphate + a 5'-phospho-[DNA] + 4-oxo-2-pentenal + a modified nucleobase  (cytosol)
   Genes: (bin_176_contig4_112103_112582_-) or (bin_176_contig4_111751_112095_-)

362. rxn03012 (RXN-4821)
   H+ + (S)-2,3,4,5-tetrahydrodipicolinate + H2O <=> L-α-amino-ε-keto-pimelate  (cytosol)

363. 2,6-diamino-4-hydroxy-5(N-methyl)formamidopyrimidine-DNA glycosylase (3.2.2.23-RXN)
   a ring-opened 7-methylguanine in DNA + H2O => 2,6-diamino-4-hydroxy-5-(N-methyl)formamidopyrimidine + a 5'-phospho-[DNA] + a [DNA]-nucleotide-3'-phosphate + 4-oxo-2-pentenal + 2 H+  (cytosol)
   Genes: (bin_176_contig4_112103_112582_-) or (bin_176_contig4_111751_112095_-)

364. alpha-D-Glucose 6-phosphate ketol-isomerase (GLUCOSE-6-PHOSPHATE-1-EPIMERASE-RXN)
   α-D-glucose 6-phosphate <=> β-D-glucose 6-phosphate  (cytosol)

365. RXN-14904
   α-D-ribofuranose <=> β-D-ribofuranose  (cytosol)

366. ribose pyranase (RXN0-5305)
   β-D-ribofuranose <=> aldehydo-D-ribose  (cytosol)

367. RXN-14883
   aldehydo-D-ribose <=> D-ribopyranose  (cytosol)

368. RXN-22287
   hydrosulfide <=> S2- + H+  (cytosol)

369. 16S rRNA (cytidine1402-2'-O)-methyltransferase (RXN-11637)
   S-adenosyl-L-methionine + a cytidine1402 in 16S rRNA => S-adenosyl-L-homocysteine + a 2'-O-methylcytidine1402 in 16S rRNA + H+  (cytosol)
   Genes: (bin_176_contig12_80958_81347_+) or (bin_176_contig12_81362_81865_+)

370. GTP phosphohydrolase (vesicle-releasing) (RXN0-5462)
   GTP + H2O => H+ + GDP + phosphate  (cytosol)
   Genes: (bin_176_contig6_179042_179269_-) or (bin_176_contig6_179280_180515_-)

371. nucleoside-triphosphate diphosphatase (RXN-14139)
   UTP + H2O => UMP + diphosphate + H+  (cytosol)
   Genes: (bin_176_contig14_35339_35632_+) or (bin_176_contig14_35671_35814_+)

372. RXN-20459
   S-adenosyl-L-methionine <=> (R)-S-adenosyl-L-methionine  (cytosol)

373. SrtA (RXN-11146)
   H2O + a protein with LPXTG motif + a pentaglycine cross-bridge of peptidoglycan => a protein with LPXT carboxyl end attached to a pentaglycine cross-bridge of peptidoglycan + a peptide with an N-terminal glycine  (cytosol)
   Genes: bin_176_contig6_177156_177983_-

374. RXN-22608
   UDP-N-acetyl-α-D-muramoyl-L-alanyl-γ-D-glutamyl-meso-2,6-diaminopimelate + D-alanyl-D-lactate + ATP => UDP-N-acetyl-α-D-muramoyl-L-alanyl-γ-D-glutamyl-meso-2,6-diaminopimeloyl-D-alanyl-D-lactate + ADP + phosphate + H+  (cytosol)
   Genes: (bin_176_contig11_40236_41273_-) or (bin_176_contig11_41292_41588_-)

375. sn-Glycerol-3-phosphate:NAD+ 2-oxidoreductase (1.1.1.8-RXN)
   glycerone phosphate + NADH + H+ => sn-glycerol 3-phosphate + NAD+  (cytosol)

376. ADAR1 (RXN-13997)
   H+ + an adenine34 in tRNA + H2O => a hypoxanthine 34 in tRNAs + ammonium  (cytosol)
   Genes: bin_176_contig12_75664_75837_+

377. ATP phosphohydrolase (protein-secreting) (RXN-11109)
   wound RNA + ATP + H2O => an unwound RNA + ADP + phosphate + H+  (cytosol)
   Genes: (bin_176_contig14_32458_32634_+) or (bin_176_contig11_37445_38911_-) or (bin_176_contig14_32012_32362_+) or (bin_176_contig14_32615_33175_+)

378. 16S rRNA (guanine1207-N2)-methyltransferase (RXN-11576)
   S-adenosyl-L-methionine + a guanine1207 in 16S rRNA => S-adenosyl-L-homocysteine + an N2-methylguanine1207 in 16S rRNA + H+  (cytosol)
   Genes: (bin_176_contig12_75121_75651_+) or (bin_176_contig12_74847_75110_+)

379. 16S rRNA (cytosine967-C5)-methyltransferase (RXN-11591)
   S-adenosyl-L-methionine + a cytosine967 in 16S rRNA => a 5-methylcytosine967 in 16S rRNA + S-adenosyl-L-homocysteine + H+  (cytosol)
   Genes: (bin_176_contig14_62268_62540_+) or (bin_176_contig14_63240_63677_+) or (bin_176_contig14_62579_63217_+)

380. RXN-14455
   Cu+ [cytosol] + ATP [cytosol] + H2O [cytosol] => Cu+ [extracellular] + ADP [cytosol] + phosphate [cytosol] + H+ [cytosol]
   Genes: (bin_176_contig3_20472_20876_+) or (bin_176_contig3_18937_19548_+) or (bin_176_contig3_19523_20515_+)

381. Zinc (Zn+2) ABC transporter (RXN0-5205)
   Zn2+ [cytosol] + ATP [cytosol] + H2O [cytosol] => Zn2+ [extracellular] + ADP [cytosol] + phosphate [cytosol] + H+ [cytosol]
   Genes: (bin_176_contig3_20472_20876_+) or (bin_176_contig3_18937_19548_+) or (bin_176_contig3_19523_20515_+)

382. RXN-22604
   (R)-lactate + H+ <=> (R)-lactic acid  (cytosol)

383. LacR (RXN-22603)
   (R)-lactic acid <=> (S)-lactic acid  (cytosol)

384. RXN-22388
   dihydrogen phosphate <=> phosphate + H+  (cytosol)

385. 23S rRNA (guanosine2251-2'-O)-methyltransferase (RXN-11588)
   S-adenosyl-L-methionine + guanosine2251 in 23S rRNA => 2-O-methylguanosine2251 in 23S rRNA + S-adenosyl-L-homocysteine + H+  (cytosol)
   Genes: (bin_176_contig12_69921_70286_+) or (bin_176_contig12_70237_70629_+)

386. RXN-18031
   carbonic acid <=> hydrogencarbonate + H+  (cytosol)

387. Carbonic acid hydro-lyase (RXN0-5224)
   hydrogencarbonate + H+ <=> CO2 + H2O  (cytosol)
   Genes: bin_176_contig12_31498_31743_+

388. carbamoyl-phosphate synthase (ammonia) (RXN-22735)
   2 ATP + hydrogencarbonate + ammonia => 2 ADP + phosphate + carbamoyl phosphate + H+  (cytosol)
   Genes: (bin_176_contig4_76640_77392_-) or (bin_176_contig4_78730_79818_-) or (bin_176_contig4_78255_78542_-) or (bin_176_contig4_77833_78057_-) or (bin_176_contig4_77406_77864_-) or (bin_176_contig4_77996_78268_-)

389. RXN-17753
   carbamoyl phosphate => cyanate + phosphate + H+  (cytosol)

390. RXN-16909
   hydrogencarbonate + ATP => carboxyphosphate + ADP  (cytosol)

391. RXN-22736
   carboxyphosphate + ammonia => carbamate + phosphate + H+  (cytosol)

392. RXN-16910
   carboxyphosphate + ammonium => carbamate + phosphate + 2 H+  (cytosol)

393. PEP carboxylase (PEPCARBOX-RXN)
   phosphoenolpyruvate + hydrogencarbonate => phosphate + oxaloacetate  (cytosol)
   Genes: (bin_176_contig4_63271_63765_+) or (bin_176_contig4_64310_64456_+) or (bin_176_contig4_62966_63229_+) or (bin_176_contig4_63995_64258_+)

394. carbamoyl-phosphate synthase (ammonia) (RXN-13202)
   2 ATP + hydrogencarbonate + ammonium => 2 ADP + phosphate + carbamoyl phosphate + 2 H+  (cytosol)
   Genes: (bin_176_contig4_76640_77392_-) or (bin_176_contig4_78730_79818_-) or (bin_176_contig4_78255_78542_-) or (bin_176_contig4_77833_78057_-) or (bin_176_contig4_77406_77864_-) or (bin_176_contig4_77996_78268_-)

395. RXN-18032
   hydrogencarbonate <=> carbonate + H+  (cytosol)

396. cadmium transport out via ABC system (3.6.3.3-RXN)
   Cd2+ [cytosol] + ATP [cytosol] + H2O [cytosol] => Cd2+ [extracellular] + ADP [cytosol] + phosphate [cytosol] + H+ [cytosol]
   Genes: (bin_176_contig3_20472_20876_+) or (bin_176_contig3_18937_19548_+) or (bin_176_contig3_19523_20515_+)

397. TRANS-RXN-238
   ATP [cytosol] + an (aminoalkyl)phosphonate [extracellular] + H2O [cytosol] => ADP [cytosol] + an (aminoalkyl)phosphonate [cytosol] + phosphate [cytosol] + H+ [cytosol]
   Genes: (bin_176_contig6_153945_154208_-) or (bin_176_contig6_153447_153851_-)

398. RXN-11811
   ammonia + H+ <=> ammonium  (cytosol)

399. phosphonate transport via ABC system (3.6.3.28-RXN)
   ATP [cytosol] + an organophosphonate [extracellular] + H2O [cytosol] => ADP [cytosol] + an organophosphonate [cytosol] + phosphate [cytosol] + H+ [cytosol]
   Genes: (bin_176_contig6_153945_154208_-) or (bin_176_contig6_153447_153851_-)

400. ABC-23-RXN.cp (ABC-23-RXN)
   ATP [cytosol] + H2O [cytosol] + an alkylphosphonate [extracellular] => ADP [cytosol] + phosphate [cytosol] + an alkylphosphonate [cytosol] + H+ [cytosol]
   Genes: (bin_176_contig6_153945_154208_-) or (bin_176_contig6_153447_153851_-)

401. myo-Inositol 1-phosphate phosphahydrolase (RXN0-5408)
   H2O + 1D-myo-inositol 1-monophosphate => myo-inositol + phosphate  (cytosol)
   Genes: (bin_176_contig1_66652_67197_+) or (bin_176_contig1_67175_67447_+)

402. endopeptidase (RXN0-5195)
   a protein + H2O => 2 a peptide + 2 H+  (cytosol)
   Genes: (bin_176_contig13_10132_11106_+) or (bin_176_contig11_50588_51346_-) or (bin_176_contig5_30663_30950_+) or (bin_176_contig11_49560_50471_-) or (bin_176_contig5_31342_31629_+)

403. RXN-10953
   1D-myo-inositol 5-monophosphate + H2O => myo-inositol + phosphate  (cytosol)
   Genes: (bin_176_contig1_66652_67197_+) or (bin_176_contig1_67175_67447_+)

404. RXN-10949 (RXN-10954)
   1D-myo-inositol 6-monophosphate + H2O => myo-inositol + phosphate  (cytosol)
   Genes: (bin_176_contig1_66652_67197_+) or (bin_176_contig1_67175_67447_+)

405. myo-Inositol 1-phosphate phosphahydrolase (RXN-10949)
   a myo-inositol monophosphate + H2O => myo-inositol + phosphate  (cytosol)
   Genes: (bin_176_contig1_66652_67197_+) or (bin_176_contig1_67175_67447_+)

406. nucleoside-triphosphatase (NUCLEOSIDE-TRIPHOSPHATASE-RXN)
   H2O + a nucleoside triphosphate => phosphate + a nucleoside diphosphate + H+  (cytosol)
   Genes: (bin_176_contig11_7820_9343_-) or (bin_176_contig9_1_582_+) or (bin_176_contig1_44551_45303_+) or (bin_176_contig6_194636_194896_-) or (bin_176_contig14_82344_82817_+) or (bin_176_contig14_58811_59005_+) or (bin_176_contig6_195521_195820_-) or (bin_176_contig11_25561_25806_-) or (bin_176_contig6_193337_194461_-) or (bin_176_contig11_37445_38911_-) or (bin_176_contig11_6943_7809_-) or (bin_176_contig6_21836_22576_-) or (bin_176_contig11_31255_31866_-) or (bin_176_contig6_196648_196947_-) or (bin_176_contig6_33838_34218_-) or (bin_176_contig13_6354_7031_+) or (bin_176_contig10_18230_18487_+) or (bin_176_contig14_32012_32362_+) or (bin_176_contig15_79657_81039_+) or (bin_176_contig6_196227_196655_-) or (bin_176_contig6_195045_195269_-) or (bin_176_contig6_195887_196216_-) or (bin_176_contig4_27451_27873_-) or (bin_176_contig4_27906_29180_-) or (bin_176_contig10_31777_33057_+) or (bin_176_contig4_112685_114016_-) or (bin_176_contig6_197381_197725_-) or (bin_176_contig14_81549_82163_+) or (bin_176_contig14_32615_33175_+) or (bin_176_contig6_34226_34738_-) or (bin_176_contig14_81350_81556_+) or (bin_176_contig6_22434_22958_-) or (bin_176_contig14_60254_60406_+) or (bin_176_contig1_45284_46204_+) or (bin_176_contig6_197224_197430_-) or (bin_176_contig13_7069_7428_+) or (bin_176_contig6_196877_197170_-) or (bin_176_contig14_83248_83547_+) or (bin_176_contig12_7320_8843_-) or (bin_176_contig9_709_897_+) or (bin_176_contig14_32458_32634_+) or (bin_176_contig12_6848_7276_-) or (bin_176_contig1_46295_46675_+) or (bin_176_contig14_58995_59453_+) or (bin_176_contig14_60925_61251_+) or (bin_176_contig11_24627_25535_-) or (bin_176_contig12_48577_48804_+) or (bin_176_contig6_197755_198111_-) or (bin_176_contig10_18402_20324_+) or (bin_176_contig14_82810_83196_+) or (bin_176_contig14_59450_60244_+) or (bin_176_contig14_60414_60860_+) or (bin_176_contig14_80965_81264_+) or (bin_176_contig4_29183_31036_-) or (bin_176_contig12_47746_48471_+) or (bin_176_contig14_46167_47420_+)

407. RXN-10949 (RXN-7253)
   1D-myo-inositol 2-monophosphate + H2O => myo-inositol + phosphate  (cytosol)
   Genes: (bin_176_contig1_66652_67197_+) or (bin_176_contig1_67175_67447_+)

408. L-idonate 2-dehydrogenase (L-IDONATE-2-DEHYDROGENASE-RXN)
   L-idonate + NADP+ => 5-dehydro-D-gluconate + NADPH + H+  (cytosol)
   Genes: bin_176_contig3_16521_17414_+

409. vectoral H+ export (RXN-13519)
   4 H+ [cytosol] => 4 H+ [extracellular]

410. RXN-14517
   S-adenosyl-L-methionine + guanine37 in tRNAPhe => an N1-methylguanine37 in tRNAPhe + S-adenosyl-L-homocysteine + H+  (cytosol)
   Genes: bin_176_contig9_7688_8437_+

411. RXN-19022
   γ-L-glutamyl 5-phosphate => 5-oxo-L-proline + phosphate + H+  (cytosol)

412. myo-Inositol 4-phosphate phosphahydrolase (RXN-10952)
   1D-myo-inositol 4-monophosphate + H2O => myo-inositol + phosphate  (cytosol)
   Genes: (bin_176_contig1_66652_67197_+) or (bin_176_contig1_67175_67447_+)

413. RXN-22605
   (S)-lactate + H+ => (S)-lactic acid  (cytosol)

414. RXN-22913
   2-dehydropantoate + NADH + H+ => (S)-pantoate + NAD+  (cytosol)
   Genes: (bin_176_contig12_55995_56195_-) or (bin_176_contig12_55601_55978_-) or (bin_176_contig12_56245_56583_-)

415. MJ0883 (gene name) (RXN-12458)
   S-adenosyl-L-methionine + a guanine37 in tRNA => an N1-methylguanine37 in tRNA + S-adenosyl-L-homocysteine + H+  (cytosol)
   Genes: bin_176_contig9_7688_8437_+

416. 3.4.21.92-RXN
   a protein + ATP + 2 H2O => 2 a peptide + ADP + phosphate + 3 H+  (cytosol)
   Genes: bin_176_contig11_31255_31866_-

417. RXN-20673
   3-deoxy-D-arabino-heptulosonate 7-phosphate => 3-deoxy-D-arabino-heptulopyranuronate 7-phosphate  (cytosol)

418. RXN-20674
   3-deoxy-D-arabino-heptulopyranuronate 7-phosphate => 3-dehydroquinate + phosphate  (cytosol)

419. RXN-22498
   ATP + dZMP => ADP + dZDP  (cytosol)
   Genes: (bin_176_contig11_4641_4784_-) or (bin_176_contig11_4184_4573_-)

420. rxn03330 (RXN-7572)
   3-(imidazol-5-yl)lactate + NAD+ <=> 3-(imidazol-5-yl)pyruvate + NADH + H+  (cytosol)
   Genes: (bin_176_contig2_6483_6788_+) or (bin_176_contig2_5864_6481_+)

421. N-formyl-L-methionylaminoacyl-tRNA amidohydrolase (3.5.1.27-RXN)
   H2O + an N-formyl-L-methionylaminoacyl-tRNA => a L-methionylaminoacyl-tRNA + formate  (cytosol)
   Genes: bin_176_contig1_65675_66187_-

422. RIBONUCLEOSIDE-TRIP-REDUCT-RXN
   formate + a ribonucleoside triphosphate + H+ => a 2'-deoxyribonucleoside 5'-triphosphate + CO2 + H2O  (cytosol)
   Genes: (bin_176_contig13_93937_94299_+) or (bin_176_contig13_92322_93794_+) or (bin_176_contig13_92087_92509_+)

423. RXN0-724
   formate + UTP + H+ => dUTP + CO2 + H2O  (cytosol)
   Genes: (bin_176_contig13_93937_94299_+) or (bin_176_contig13_92322_93794_+) or (bin_176_contig13_92087_92509_+)

424. Formyl-L-methionyl peptide amidohydrolase (3.5.1.88-RXN)
   a [protein] N-terminal-formyl-L-methionine + H2O <=> an N-terminal L-methionyl-[protein] + formate  (cytosol)
   Genes: bin_176_contig1_65675_66187_-

425. RXN0-1241 (RXN-14992)
   S-adenosyl-L-methionine + a [release factor]-L-glutamine => a [release factor]-N5-methyl-L-glutamine + S-adenosyl-L-homocysteine + H+  (cytosol)
   Genes: (bin_176_contig8_2381_2611_-) or (bin_176_contig8_2634_2951_-)

426. RXN0-2161
   a tRNAsec + L-serine + ATP => an L-seryl-[tRNAsec] + diphosphate + AMP  (cytosol)
   Genes: (bin_176_contig11_193054_193992_-) or (bin_176_contig11_192681_193064_-)

427. cystathionine gamma-lyase (RXN-15130)
   L-cystathionine + H2O => L-cysteine + 2-oxobutanoate + ammonium  (cytosol)
   Genes: (bin_176_contig11_78246_78470_-) or (bin_176_contig11_79125_79313_-) or (bin_176_contig11_79400_80545_-) or (bin_176_contig11_78490_78780_-) or (bin_176_contig11_78785_79114_-)

428. RXN-16938
   peptidoglycan dimer with pentapeptide stems (meso-diaminopimelate containing) + H2O => peptidoglycan dimer with a single pentapeptide stem (meso-diaminopimelate containing) + L-alanyl-γ-D-glutamyl-meso-2,6-diaminopimeloyl-D-alanyl-D-alanine  (cytosol)
   Genes: (bin_176_contig6_47432_48154_+) or (bin_176_contig6_47226_47372_+) or (bin_176_contig2_49840_50247_+)

429. RXN0-4261
   ATP + H2O + a supercoiled duplex DNA => ADP + phosphate + 2 a single stranded DNA  (cytosol)
   Genes: (bin_176_contig1_10396_10770_+) or (bin_176_contig1_8509_8646_+) or (bin_176_contig4_103019_104095_-) or (bin_176_contig4_25525_25758_-) or (bin_176_contig4_24283_24957_-) or (bin_176_contig1_9918_10148_+) or (bin_176_contig4_25829_26674_-) or (bin_176_contig4_104088_105053_-) or (bin_176_contig15_79657_81039_+) or (bin_176_contig6_176508_177119_-) or (bin_176_contig12_40598_41080_+) or (bin_176_contig12_41040_41879_+) or (bin_176_contig4_27451_27873_-) or (bin_176_contig4_27906_29180_-) or (bin_176_contig1_8941_9141_+) or (bin_176_contig4_26841_27458_-) or (bin_176_contig4_23703_24329_-) or (bin_176_contig1_9146_9730_+) or (bin_176_contig12_39508_40620_+) or (bin_176_contig4_71240_73492_-) or (bin_176_contig14_35822_36910_+) or (bin_176_contig4_29183_31036_-)

430. E. coli exonuclease VII (3.1.11.6-RXN)
   a single stranded DNA + H2O => a ribonucleoside 5'-monophosphate + a single-stranded oligodeoxyribonucleotide  (cytosol)
   Genes: (bin_176_contig4_47508_47735_-) or (bin_176_contig4_48123_48584_-) or (bin_176_contig4_48478_48936_-)

431. ATP phosphohydrolase (protein-secreting) (RXN-11135)
   ATP + H2O + a supercoiled duplex DNA => ADP + phosphate + H+ + 2 a single stranded DNA  (cytosol)
   Genes: (bin_176_contig1_10396_10770_+) or (bin_176_contig1_8509_8646_+) or (bin_176_contig4_103019_104095_-) or (bin_176_contig4_25525_25758_-) or (bin_176_contig4_24283_24957_-) or (bin_176_contig1_9918_10148_+) or (bin_176_contig4_25829_26674_-) or (bin_176_contig4_104088_105053_-) or (bin_176_contig15_79657_81039_+) or (bin_176_contig6_176508_177119_-) or (bin_176_contig12_40598_41080_+) or (bin_176_contig12_41040_41879_+) or (bin_176_contig4_27451_27873_-) or (bin_176_contig4_27906_29180_-) or (bin_176_contig1_8941_9141_+) or (bin_176_contig4_26841_27458_-) or (bin_176_contig4_23703_24329_-) or (bin_176_contig1_9146_9730_+) or (bin_176_contig12_39508_40620_+) or (bin_176_contig4_71240_73492_-) or (bin_176_contig14_35822_36910_+) or (bin_176_contig4_29183_31036_-)

432. NADH dehydrogenase (ubiquinone-8 ) (RXN0-5330)
   a ubiquinone + NADH + H+ => a ubiquinol + NAD+  (cytosol)

433. N-acetylmuramic acid L-alanine amidase (RXN0-5225)
   GlcNAc-1,6-anhMurNAc-L-Ala-γ-D-Glu-DAP-D-Ala + H2O <=> N-acetyl-β-D-glucosamine-1,6-anhydro-N-acetyl-β-D-muramate + L-alanyl-γ-D-glutamyl-meso-2,6-diaminopimeloyl-D-alanine  (cytosol)
   Genes: (bin_176_contig6_47432_48154_+) or (bin_176_contig6_47226_47372_+) or (bin_176_contig2_49840_50247_+)

434. L-lysyl-D-alanine carboxypeptidase (RXN0-5227)
   L-alanyl-γ-D-glutamyl-meso-2,6-diaminopimeloyl-D-alanine + H2O => L-alanyl-γ-D-glutamyl-meso-diaminopimelate + D-alanine  (cytosol)
   Genes: (bin_176_contig12_89889_90113_+) or (bin_176_contig12_89556_89756_+)

435. RXN-21539
   a 5-methyltetrahydrofolate + cob(I)alamin-[methionine synthase] + H+ => a tetrahydrofolate + methylcob(III)alamin-[methionine synthase]  (cytosol)

436. RXN-21538
   methylcob(III)alamin-[methionine synthase] + L-homocysteine => cob(I)alamin-[methionine synthase] + L-methionine + H+  (cytosol)

437. RXN-16997
   a phosphorylated phosphoglucomutase + α-D-glucopyranose 1-phosphate <=> α-D-glucose 1,6-bisphosphate + a phosphoglucomutase  (cytosol)

438. RXN-16998
   α-D-glucose 1,6-bisphosphate + a phosphoglucomutase <=> D-glucopyranose 6-phosphate + a phosphorylated phosphoglucomutase  (cytosol)

439. D-Glucose-6-phosphate phosphohydrolase (RXN66-526)
   D-glucopyranose 6-phosphate + H2O => D-glucopyranose + phosphate  (cytosol)

440. ADPREDUCT-RXN (RIBONUCLEOSIDE-DIP-REDUCTI-RXN)
   a ribonucleoside diphosphate + a reduced thioredoxin => a 2'-deoxyribonucleoside 5'-diphosphate + an oxidized thioredoxin + H2O  (cytosol)
   Genes: (bin_176_contig11_91457_92074_-) or (bin_176_contig11_93399_93629_-) or (bin_176_contig11_92052_92978_-) or (bin_176_contig11_92939_93436_-) or (bin_176_contig11_89769_90740_-)

441. MsrA (RXN-8668)
   a [protein]-L-methionine + an oxidized thioredoxin + H2O <=> a protein-L-methionine-(S)-S-oxide + a reduced thioredoxin  (cytosol)
   Genes: bin_176_contig14_48082_48603_+

442. MsrB (1.8.4.12-RXN)
   a protein-L-methionine-(R)-S-oxide + a reduced thioredoxin => a [protein]-L-methionine + an oxidized thioredoxin + H2O  (cytosol)
   Genes: (bin_176_contig14_48606_49043_+) or (bin_176_contig14_48082_48603_+)

443. RXN0-722
   UDP + a reduced NrdH glutaredoxin-like protein => dUDP + an oxidized NrdH glutaredoxin-like protein + H2O  (cytosol)
   Genes: (bin_176_contig11_91457_92074_-) or (bin_176_contig11_93399_93629_-) or (bin_176_contig11_92052_92978_-) or (bin_176_contig11_92939_93436_-) or (bin_176_contig11_89769_90740_-)

444. RIBONUCLEOSIDE-DIP-REDUCTII-RXN
   dCDP + an oxidized NrdH glutaredoxin-like protein + H2O <=> CDP + a reduced NrdH glutaredoxin-like protein  (cytosol)
   Genes: (bin_176_contig11_91457_92074_-) or (bin_176_contig11_93399_93629_-) or (bin_176_contig11_92052_92978_-) or (bin_176_contig11_92939_93436_-) or (bin_176_contig11_89769_90740_-)

445. DNA-DIRECTED-RNA-POLYMERASE-RXN
   a nucleoside triphosphate + a ribonucleic acid => diphosphate + a ribonucleic acid  (cytosol)
   Genes: (bin_176_contig11_160209_161204_-) or (bin_176_contig11_3957_4172_-) or (bin_176_contig12_61500_65120_+) or (bin_176_contig12_65144_68800_+)

446. RXN0-6554
   (S)-dihydroorotate + a menaquinone => orotate + a menaquinol  (cytosol)
   Genes: (bin_176_contig4_75777_76220_-) or (bin_176_contig4_76256_76636_-)

447. RXN0-6490
   orotate + 2 H+ + 2 e- => (S)-dihydroorotate  (cytosol)

448. dihydroorotate dehydrogenase (RXN0-6491)
   a ubiquinone + (S)-dihydroorotate => a ubiquinol + orotate  (cytosol)
   Genes: (bin_176_contig4_75777_76220_-) or (bin_176_contig4_76256_76636_-)

449. NADP+:ferredoxin oxidoreductase (1.18.1.2-RXN)
   NADP+ + H+ + 2 a reduced ferredoxin [iron-sulfur] cluster <=> 2 an oxidized ferredoxin [iron-sulfur] cluster + NADPH  (extracellular)
   Genes: (bin_176_contig15_93075_93281_+) or (bin_176_contig15_93851_94084_+) or (bin_176_contig15_93387_93695_+)

450. RXN-15468
   an oxidized ferredoxin [iron-sulfur] cluster [extracellular] + e- [cytosol] => a reduced ferredoxin [iron-sulfur] cluster [extracellular]

451. RXN-16424
   a phosphorylated phosphoglucosamine mutase + D-glucosamine 6-phosphate <=> glucosamine 1,6-diphosphate + a phosphoglucosamine mutase  (cytosol)

452. RXN0-7139
   glucosamine 1,6-diphosphate + a phosphoglucosamine mutase <=> α-D-glucosamine 1-phosphate + a phosphorylated phosphoglucosamine mutase  (cytosol)

453. 2.7.11.13-RXN (PROTEIN-KINASE-RXN)
   ATP + a [protein]-(L-serine/L-threonine) => ADP + a [protein] (L-serine/L-threonine) phosphate + H+  (cytosol)
   Genes: (bin_176_contig14_64543_65820_+) or (bin_176_contig14_65759_66352_+)

454. 3-hydroxy 3-methylglutaryl coenzymeA reductase phosphatase (3.1.3.16-RXN)
   a [protein] (L-serine/L-threonine) phosphate + H2O => a [protein]-(L-serine/L-threonine) + phosphate  (cytosol)
   Genes: (bin_176_contig14_63974_64543_+) or (bin_176_contig14_63678_63989_+)

455. RXN-15509
   a [protein]-L-histidine + 2,3-diphospho-D-glycerate <=> a [protein]-Nπ-phospho-L-histidine + 2/3-phospho-D-glycerate  (cytosol)

456. RXN-15512
   a [protein]-Nπ-phospho-L-histidine + 2/3-phospho-D-glycerate <=> a [protein]-L-histidine + 2,3-diphospho-D-glycerate  (cytosol)

457. RXN-15510
   a [protein]-Nπ-phospho-L-histidine + 2-phospho-D-glycerate <=> a [protein]-L-histidine + 2,3-diphospho-D-glycerate  (cytosol)

458. RXN-15511
   a [protein]-L-histidine + 2,3-diphospho-D-glycerate <=> a [protein]-Nπ-phospho-L-histidine + 3-phospho-D-glycerate  (cytosol)

459. 2.7.13.3-RXN
   a [protein]-L-histidine + ATP => a [protein]-N-phospho-L-histidine + ADP + H+  (cytosol)
   Genes: (bin_176_contig8_11373_12059_-) or (bin_176_contig15_88160_90037_+) or (bin_176_contig11_19703_19924_-) or (bin_176_contig11_18854_19549_-) or (bin_176_contig8_12174_12488_-)

460. 3.1.11.2-RXN
   a [DNA]-3'-hydroxyl + H2O => a [DNA]-3'-hydroxyl + a 2'-deoxyribonucleoside 5'-monophosphate  (cytosol)
   Genes: (bin_176_contig14_40529_40816_-) or (bin_176_contig14_40845_41336_-)